One subsystem of The Consensus Genome-Scale Metabolic Model of Yeast (hongzhonglu/digital_cell_course), a genome-scale metabolic model of Saccharomyces cerevisiae S288C: 6 reactions and 2 genes.

1. bicarbonate formation
   carbon dioxide + H2O ⇌ bicarbonate + H+  (mitochondrion)
   KEGG R00132; MetaNetX MNXR100482

2. bicarbonate formation
   carbon dioxide + H2O ⇌ bicarbonate + H+  (nucleus)
   KEGG R00132; MetaNetX MNXR100482

3. bicarbonate formation
   carbon dioxide + H2O ⇌ bicarbonate + H+  (cytoplasm)
   Genes: NCE103
   KEGG R00132; MetaNetX MNXR100482

4. bicarbonate formation
   carbon dioxide + H2O ⇌ bicarbonate + H+  (extracellular)
   KEGG R00132; MetaNetX MNXR100482

5. nitric oxide, NADH2:oxygen oxidoreductase, EC 1.14.12.17
   NADH + 2 oxygen + 2 nitric oxide → H+ + NAD + 2 nitrate  (cytoplasm)
   Genes: YHB1
   KEGG R05724; MetaNetX MNXR101996
   Note: added after new annotation (PR #142) | MetaNetX ID curated (PR #220) | KEGG ID curated (PR #220)

6. nitric oxide, NADPH2:oxygen oxidoreductase, EC 1.14.12.17
   NADPH + 2 oxygen + 2 nitric oxide → H+ + NADP(+) + 2 nitrate  (cytoplasm)
   Genes: YHB1
   KEGG R05725; MetaNetX MNXR101997
   Note: added after new annotation (PR #142)

Subsystem: Nitrogen metabolism